AGORA2 Staphylococcus aureus subsp aureus 21342: genome-scale metabolic model of Staphylococcus aureus subsp aureus 21342 (version 2.01)
AGORA2 reconstructs the metabolism of human-associated microbes: drafts from KBase/ModelSEED refined with the DEMETER pipeline (Heinken et al. 2023, PMID 36658342).

The model has 1375 reactions, 1149 metabolites and 818 genes. Metabolites by compartment: cytosol 987, extracellular space 162.

Subsystems (reactions, genes):
- Transport, extracellular: 183, 144
- Exchange/demand reaction: 179, 111
- Glycerophospholipid metabolism: 159, 20
- Fatty acid synthesis: 119, 9
- Cell wall biosynthesis: 74, 34
- Nucleotide interconversion: 67, 30
- Valine, leucine, and isoleucine metabolism: 34, 26
- Glycolysis/gluconeogenesis: 32, 31
- Ubiquinone and other terpenoid-quinone biosynthesis: 24, 11
- Folate metabolism: 23, 17
- Pyrimidine synthesis: 23, 14
- Citric acid cycle: 22, 21
- Pyruvate metabolism: 22, 26
- Glycine, serine, alanine, and threonine metabolism: 21, 22
- Arginine and proline metabolism: 20, 24
- Pentose phosphate pathway: 20, 18
- Methionine and cysteine metabolism: 19, 20
- Peptide metabolism: 18, 3
- Histidine metabolism: 17, 17
- Aminosugar metabolism: 13, 16
- Vitamin B2 metabolism: 13, 12
- Reactions with no subsystem: 13, 19
- Vitamin B12 metabolism: 11, 3
- CoA synthesis: 11, 10
- Purine synthesis: 11, 11
- Phenylalanine metabolism: 11, 11
- Purine catabolism: 10, 9
- Heme synthesis: 10, 10
- Pyrimidine catabolism: 10, 4
- NAD metabolism: 10, 8
- Galactose metabolism: 9, 8
- Tryptophan metabolism: 9, 14
- Fatty acid oxidation: 9, 8
- Thiamine metabolism: 9, 9
- Alanine and aspartate metabolism: 8, 8
- Lysine metabolism: 7, 8
- Urea cycle: 7, 6
- Glutamate metabolism: 7, 8
- Terpenoid backbone biosynthesis: 7, 5
- Glutathione metabolism: 6, 4
- Cholesterol metabolism: 6, 5
- Fructose and mannose metabolism: 6, 6
- Glyoxylate and dicarboxylate metabolism: 6, 9
- Propanoate metabolism: 5, 7
- Biotin metabolism: 5, 6
- Squalene and cholesterol synthesis: 5, 5
- Starch and sucrose metabolism: 5, 4
- Unassigned: 5, 4
- Beta-alanine metabolism: 4, 3
- Drug metabolism: 4, 4
- Butanoate metabolism: 4, 5
- Nucleotide salvage pathway: 4, 4
- Pentose and glucuronate interconversions: 3, 3
- Tetrahydrobiopterin metabolism: 3, 2
- Naphthalene degradation: 3, 1
- Inositol phosphate metabolism: 3, 1
- Tyrosine metabolism: 3, 4
- ROS detoxification: 3, 8
- Polycyclic aromatic hydrocarbon degradation: 2, 1
- Vitamin B6 metabolism: 2, 3
- Methane metabolism: 2, 2
- Oxidative phosphorylation: 2, 5
- tRNA Charging: 2, 2
- Nitrogen metabolism: 2, 1
- Sulfur metabolism: 2, 4
- Benzoate degradation: 1, 1
- Aminobenzoate degradation: 1, 1
- Miscellaneous: 1, 0
- Selenoamino acid metabolism: 1, 1
- Biosynthesis of siderophore group nonribosomal peptides: 1, 1
- Lipoate metabolism: 1, 2
- Others: 1, 1